A KEGG organism pathway
Organism: Brachyspira hyodysenteriae JR80 (Prokaryotes > Bacteria > Spirochaetota > Brachyspira)
Projected from a reference pathway through KEGG orthologs, so not all of it need apply to this organism.
Only part of this genome's gene assignments is listed here.

Genes:
mraY (JR80WH_001399): phospho-N-acetylmuramoyl-pentapeptide-transferase [K01000; EC 2.7.8.13]
alr (JR80WH_001495): alanine racemase [K01775; EC 5.1.1.1]
murF (JR80WH_000507): UDP-N-acetylmuramoyl-tripeptide--D-alanyl-D-alanine ligase [K01929; EC 6.3.2.10]
JR80WH_000093: glycosyltransferase [K02563; EC 2.4.1.227]

This pathway is Vancomycin resistance - Brachyspira hyodysenteriae JR80.
KEGG pathway bhyj01502
Class: Human Diseases > Drug resistance: antimicrobial

Vancomycin (VCM) is a glycopeptide antibiotic agent that inhibits the synthesis of peptidolgycan in the production of bacterial cell walls. It is active in most Gram-positive bacteria and acts by binding to the D-Ala-D-Ala C-terminus of pentapeptide, thus blocking the addition of subunits to the peptidoglycan backbone. The resistance to VCM was first described among enterococci in the late 1980s in Europe. Subsequently, vancomycin-resistant enteococci (VRE) have been observed in many countries. The genes encoding resistance are carried on plasmids that can tranfer themselves from cell to cell and on tranponsons that can jump from plamids to the chromosome. Up to now, at least six resistance operon types are characterized, namely VanA, VanB, VanC, VanD, VanE and VanG. The VanA and VanB operons are detected on plasmids or in the chromosome, whereas the rest are found in the chromosome. In addition, Streptomyces, which is non-pathogenic, non-glycopeptide-producing actinomycete, also shows high-level resistance to VCM. In Streptomyces, novel genes (vanK and vanJ) are characterized with no counterparts found in the resistance clusters of pathogenic bacteria. The expression of vancomycin resistance pathway is induced by the VanS-VanR two component system, and D-Ala-D-Lac or D-Ala-D-Ser dipsipeptides are formed in place of D-Ala-D-Ala dipeptide. Thus, VCM cannot bind to pentadepsipeptide[D-Lac] or pentadepsipeptide[D-Ser]. The D-Ala-D-Lac variation shows high levels of resistance to VCM, especially in VanA type, wheras the D-Ala-D-Ser variation shows low levels of resistance. The modified pepidoglycan can interact with cross-linking enzymes (PBPs), thus cell wall is successfully formed.
